Valine, leucine, and isoleucine metabolism in Achromobacter xylosoxidans A8
Subsystem of AGORA 1.03 Achromobacter xylosoxidans A8, a genome-scale metabolic model of Achromobacter xylosoxidans A8. It holds 46 reactions and 119 genes.

1. 3-hydroxyisobutyryl-CoA hydrolase (3HBCOAHL), EC 3.1.2.4
   (S)-3-Hydroxyisobutyryl-CoA + H2O => 3-hydroxy-2-methylpropanoate + CoA + H+  (cytosol)
   Genes: ((g.3268.peg.2358)) or ((g.3268.peg.2358))

2. 3 hydroxyisobutyrate dehydrogenase (HIBD)
   3-hydroxy-2-methylpropanoate + NAD+ => 2-methyl-3-oxopropanoate + H+ + NADH  (cytosol)
   Genes: ((g.3268.peg.6211 or g.3268.peg.1245 or g.3268.peg.3698 or g.3268.peg.6015 or g.3268.peg.5781 or g.3268.peg.4346 or g.3268.peg.2257)) or ((g.3268.peg.2393 or g.3268.peg.1479 or g.3268.peg.4559 or g.3268.peg.4957 or g.3268.peg.3539 or g.3268.peg.3352 or g.3268.peg.3835 or g.3268.peg.4636 or g.3268.peg.3792 or g.3268.peg.6253)) or ((g.3268.peg.2257 or g.3268.peg.5781 or g.3268.peg.6015 or g.3268.peg.4346 or g.3268.peg.3698 or g.3268.peg.6211 or g.3268.peg.1245))

3. methylmalonate-semialdehyde dehydrogenase (MMSAD1), EC 1.2.1.27
   2-methyl-3-oxopropanoate + CoA + NAD+ => CO2 + NADH + Propanoyl-CoA  (cytosol)
   Genes: g.3268.peg.598 or g.3268.peg.870 or g.3268.peg.5429

4. dihydroxy-acid dehydratase (2,3-dihydroxy-3-methylbutanoate) (DHAD1), EC 4.2.1.9
   (R)-2,3-Dihydroxy-3-methylbutanoate => 3-methyl-2-oxobutanoate + H2O  (cytosol)
   Genes: 762376.5.peg.2283 or 762376.5.peg.2484 or 762376.5.peg.2998 or 762376.5.peg.3802 or 762376.5.peg.4165 or 762376.5.peg.5949 or 762376.5.peg.769

5. Branched-chain alpha-keto acid dehydrogenase, E1 component, beta subunit (EC 1.2.4.4) (3MOBDC2)
   3-methyl-2-oxobutanoate + H+ + Thiamine diphosphate => 2-Methyl-1-hydroxypropyl-TPP + CO2  (cytosol)
   Genes: (g.3268.peg.5615 or g.3268.peg.4160 or g.3268.peg.1513 or g.3268.peg.169) and (g.3268.peg.169 or g.3268.peg.4818 or g.3268.peg.5615 or g.3268.peg.1678)

6. LPAMMPT
   2-Methyl-1-hydroxypropyl-TPP + lipoamide <=> S-(2-Methylpropanoyl)-dihydrolipoamide + Thiamine diphosphate  (cytosol)
   Genes: (g.3268.peg.169 or g.3268.peg.4818 or g.3268.peg.5615 or g.3268.peg.1678) and (g.3268.peg.5615 or g.3268.peg.4160 or g.3268.peg.169 or g.3268.peg.1513)

7. 2-methylpropanoyl-coa[c]:enzyme N6-(dihydrolipoyl)lysine (DHLCOALT)
   dihydrolipoamide + isobutyryl-CoA(4-) <=> S-(2-Methylpropanoyl)-dihydrolipoamide + CoA  (cytosol)
   Genes: g.3268.peg.4071 or g.3268.peg.1094

8. 3 methyl 2 oxopentanoate decarboxylase (3MOPDC2)
   3-methyl-2-oxopentanoate + H+ + Thiamine diphosphate => 2-Methyl-1-hydroxybutyl-TPP + CO2  (cytosol)
   Genes: (g.3268.peg.1513 or g.3268.peg.169 or g.3268.peg.4160 or g.3268.peg.5615) and (g.3268.peg.169 or g.3268.peg.4818 or g.3268.peg.5615 or g.3268.peg.1678)

9. LPAMMBT2
   2-Methyl-1-hydroxybutyl-TPP + lipoamide <=> S-(2-Methylbutanoyl)-dihydrolipoamide + Thiamine diphosphate  (cytosol)
   Genes: (g.3268.peg.5615 or g.3268.peg.1678 or g.3268.peg.169 or g.3268.peg.4818) and (g.3268.peg.4160 or g.3268.peg.5615 or g.3268.peg.1513 or g.3268.peg.169)

10. (S)-2-methylbutanoyl-CoA:enzyme N6-(dihydrolipoyl)lysine S-(2-methylbutanoyl)transferase (2MEBCOADH)
   2-methylbutanoyl-CoA(4-) + dihydrolipoamide <=> S-(2-Methylbutanoyl)-dihydrolipoamide + CoA  (cytosol)
   Genes: g.3268.peg.1094 or g.3268.peg.4071

11. 3-methylbutanoyl-CoA:enzyme N6-(dihydrolipoyl)lysine (3MEBCOADH)
   dihydrolipoamide + Isovaleryl-CoA <=> S-(2-Methylbutanoyl)-dihydrolipoamide + CoA  (cytosol)
   Genes: g.3268.peg.4071 or g.3268.peg.1094

12. 4-methyl-2-oxopentanoate decarboxylase (4MOPDC2)
   4-methyl-2-oxopentanoate + H+ + Thiamine diphosphate => 3-Methyl-1-hydroxybutyl-TPP + CO2  (cytosol)
   Genes: (g.3268.peg.1678 or g.3268.peg.5615 or g.3268.peg.169 or g.3268.peg.4818) and (g.3268.peg.5615 or g.3268.peg.4160 or g.3268.peg.1513 or g.3268.peg.169)

13. LPAMMBT
   3-Methyl-1-hydroxybutyl-TPP + lipoamide <=> S-(3-Methylbutanoyl)-dihydrolipoamide + Thiamine diphosphate  (cytosol)
   Genes: (g.3268.peg.4160 or g.3268.peg.5615 or g.3268.peg.169 or g.3268.peg.1513) and (g.3268.peg.5615 or g.3268.peg.1678 or g.3268.peg.4818 or g.3268.peg.169)

14. (S)-2-Aceto-2-hydroxybutanoate pyruvate-lyase (carboxylating) (ACHBPL)
   2-Oxobutanoate + Hydroxy ethyl Thiamin diphosphate <=> (S)-2-Aceto-2-hydroxybutanoate + Thiamine diphosphate  (cytosol)
   Genes: 762376.5.peg.1153 or 762376.5.peg.1235 or 762376.5.peg.1236 or 762376.5.peg.61

15. (S)-2-Aceto-2-hydroxybutanoate isomerase (2AHBUTI)
   (S)-2-Aceto-2-hydroxybutanoate <=> (R)-3-Hydroxy-3-methyl-2-oxopentanoate  (cytosol)
   Genes: ((g.3268.peg.272)) or ((g.3268.peg.272))

16. (R)-2,3-Dihydroxy-3-methylpentanoate:NADP+ oxidoreductase (23DHMPO)
   (R)-2,3-Dihydroxy-3-methylpentanoate + NADP+ <=> (R)-3-Hydroxy-3-methyl-2-oxopentanoate + H+ + NADPH  (cytosol)
   Genes: ((g.3268.peg.272)) or ((g.3268.peg.272))

17. ketol-acid reductoisomerase (2-Acetolactate) (KARA2), EC 1.1.1.86
   (S)-2-Aceto-2-hydroxybutanoate + H+ + NADPH <=> (R)-2,3-Dihydroxy-3-methylpentanoate + NADP+  (cytosol)
   Genes: 762376.5.peg.1237

18. Dihydroxy-acid dehydratase (2,3-dihydroxy-3-methylpentanoate) (DHAD2), EC 4.2.1.9
   (R)-2,3-Dihydroxy-3-methylpentanoate => 3-methyl-2-oxopentanoate + H2O  (cytosol)
   Genes: 762376.5.peg.2283 or 762376.5.peg.2484 or 762376.5.peg.2998 or 762376.5.peg.3802 or 762376.5.peg.4165 or 762376.5.peg.5949 or 762376.5.peg.769

19. Isoleucine Transaminase (ILETA), EC 2.6.1.42
   2-Oxoglutarate + L-isoleucine <=> 3-methyl-2-oxopentanoate + L-glutamate(1-)  (cytosol)
   Genes: 762376.5.peg.1013 or 762376.5.peg.1504

20. 2-oxoisovalerate dehydrogenase (acylating; 3-methyl-2-oxopentanoate) (OIVD3), EC 1.2.1, 1.2.1.25
   3-methyl-2-oxopentanoate + CoA + NAD+ => 2-methylbutanoyl-CoA(4-) + CO2 + NADH  (cytosol)

21. (S)-2-methylbutanoyl-coa[c]:acceptor 2,3-oxidoreductase (2MECOAOX)
   2-methylbutanoyl-CoA(4-) + FAD <=> 2-methylcrotonoyl-CoA(4-) + FADH2  (cytosol)
   Genes: g.3268.peg.4172 or g.3268.peg.2853 or g.3268.peg.4723

22. (S)-2-methylbutanoyl-CoA:oxygen 2,3-oxidoreductase (ACOAD20), EC 1.3.99.2
   2 2-methylbutanoyl-CoA(4-) + O2 => 2 2-methylcrotonoyl-CoA(4-) + 2 H2O  (cytosol)
   Genes: ((g.3268.peg.2608)) or ((g.3268.peg.996 or g.3268.peg.3587 or g.3268.peg.1762 or g.3268.peg.6148 or g.3268.peg.2690 or g.3268.peg.3275 or g.3268.peg.4392 or g.3268.peg.4709 or g.3268.peg.3709 or g.3268.peg.5224 or g.3268.peg.5137 or g.3268.peg.4576 or g.3268.peg.5505 or g.3268.peg.4328 or g.3268.peg.6343 or g.3268.peg.4782 or g.3268.peg.4625 or g.3268.peg.2822 or g.3268.peg.4255 or g.3268.peg.2870 or g.3268.peg.6339 or g.3268.peg.555 or g.3268.peg.2468 or g.3268.peg.29 or g.3268.peg.4634 or g.3268.peg.1939 or g.3268.peg.1999 or g.3268.peg.3485))

23. Leucine Transaminase (LEUTA), EC 2.6.1.42, 2.6.1.6, 2.6.1.67
   2-Oxoglutarate + L-leucine <=> 4-methyl-2-oxopentanoate + L-glutamate(1-)  (cytosol)
   Genes: 762376.5.peg.1013 or 762376.5.peg.1504

24. 2-oxoisovalerate dehydrogenase (acylating; 4-methyl-2-oxopentaoate) (OIVD1r), EC 1.2.1, 1.2.1.25
   4-methyl-2-oxopentanoate + CoA + NAD+ <=> CO2 + Isovaleryl-CoA + NADH  (cytosol)

25. 3-Methylbutanoyl-CoA:(acceptor) 2,3-oxidoreductase (ACOAD8)
   FAD + Isovaleryl-CoA <=> 3-methylbut-2-enoyl-CoA(4-) + FADH2  (cytosol)
   Genes: g.3268.peg.6343 or g.3268.peg.996

26. Methylcrotonyl-CoA carboxylase (MCCCr)
   3-methylbut-2-enoyl-CoA(4-) + ATP + Bicarbonate <=> trans-3-methylglutaconyl-CoA(5-) + ADP + H+ + phosphate  (cytosol)
   Genes: ((g.3268.peg.5248 or g.3268.peg.6602 or g.3268.peg.4173 or g.3268.peg.513)) or ((g.3268.peg.813 or g.3268.peg.5409))

27. (S)-3-Hydroxy-3-methylglutaryl-CoA hydro-lyase (MGCOAH)
   Hydroxymethylglutaryl-CoA <=> trans-3-methylglutaconyl-CoA(5-) + H2O  (cytosol)
   Genes: ((g.3268.peg.1832)) or ((g.3268.peg.1832))

28. Valine Transaminase (VALTA), EC 2.6.1.42, 2.6.1.6
   2-Oxoglutarate + L-valine <=> 3-methyl-2-oxobutanoate + L-glutamate(1-)  (cytosol)
   Genes: 762376.5.peg.1013 or 762376.5.peg.1504

29. 3-methyl-2-oxobutanoate synthase (3MOBS)
   3-Carboxy-3-hydroxy-4-methylpentanoate + CoA + H+ <=> 3-methyl-2-oxobutanoate + Acetyl-CoA + H2O  (cytosol)
   Genes: 762376.5.peg.137

30. 2-oxoisovalerate dehydrogenase (acylating; 3-methyl-2-oxobutanoate) (OIVD2), EC 1.2.1.25
   3-methyl-2-oxobutanoate + CoA + NAD+ => CO2 + isobutyryl-CoA(4-) + NADH  (cytosol)

31. acyl-CoA dehydrogenase (Isobutiryl-CoA) (ACOADH2), EC 1.3.99.2
   2 isobutyryl-CoA(4-) + O2 => 2 2-Methylprop-2-enoyl-CoA + 2 H2O  (cytosol)
   Genes: g.3268.peg.4709 or g.3268.peg.4392 or g.3268.peg.6148 or g.3268.peg.3275 or g.3268.peg.2690 or g.3268.peg.1762 or g.3268.peg.3587 or g.3268.peg.996 or g.3268.peg.4328 or g.3268.peg.5505 or g.3268.peg.4576 or g.3268.peg.5137 or g.3268.peg.5224 or g.3268.peg.3709 or g.3268.peg.6339 or g.3268.peg.2870 or g.3268.peg.4255 or g.3268.peg.2822 or g.3268.peg.4625 or g.3268.peg.4782 or g.3268.peg.6343 or g.3268.peg.3485 or g.3268.peg.1999 or g.3268.peg.1939 or g.3268.peg.4634 or g.3268.peg.2468 or g.3268.peg.29 or g.3268.peg.555

32. 2-Methylpropanoyl-coa[c]:(acceptor) 2,3-oxidoreductase (IBCOAMPO)
   FAD + isobutyryl-CoA(4-) <=> 2-Methylprop-2-enoyl-CoA + FADH2  (cytosol)
   Genes: g.3268.peg.4723 or g.3268.peg.2853 or g.3268.peg.4172

33. Valine-pyruvate aminotransferase, reversible (VPAMTr), EC 2.6.1.66
   pyruvate + L-valine <=> 3-methyl-2-oxobutanoate + L-alanine  (cytosol)
   Genes: 762376.5.peg.5126

34. pyruvatethiamin diphosphate acetaldehydetransferase (ACLS_a)
   H+ + pyruvate + Thiamine diphosphate => CO2 + Hydroxy ethyl Thiamin diphosphate  (cytosol)
   Genes: 762376.5.peg.1153 or 762376.5.peg.1235 or 762376.5.peg.1236 or 762376.5.peg.61

35. 2-Acetolactate pyruvate-lyase (carboxylating) (ACLS_b), EC 2.2.1.6
   (S)-2-Acetolactate + Thiamine diphosphate <=> Hydroxy ethyl Thiamin diphosphate + pyruvate  (cytosol)
   Genes: 762376.5.peg.1153 or 762376.5.peg.1235 or 762376.5.peg.1236 or 762376.5.peg.61

36. Lipoamide synthase (LPAMS)
   S-Acetyldihydrolipoamide + Thiamine diphosphate => Hydroxy ethyl Thiamin diphosphate + lipoamide  (cytosol)
   Genes: g.3268.peg.1179 or g.3268.peg.35 or g.3268.peg.1970

37. 3-isopropylmalate dehydrogenase (EC 1.1.1.85) (IPMDr)
   3-Carboxy-2-hydroxy-4-methylpentanoate + NAD+ <=> 3-Carboxy-4-methyl-2-oxopentanoate + H+ + NADH  (cytosol)
   Genes: 762376.5.peg.2229 or 762376.5.peg.3909

38. 2-Oxo-4-methyl-3-carboxypentanoate decarboxylation (OMCDC), EC 1.1.1.85
   3-Carboxy-4-methyl-2-oxopentanoate + H+ => 4-methyl-2-oxopentanoate + CO2  (cytosol)
   Genes: g.3268.peg.1318 or g.3268.peg.3241

39. 3-isopropylmalate dehydratase (IPPMIa), EC 4.2.1.33
   3-Carboxy-2-hydroxy-4-methylpentanoate <=> 2-Isopropylmaleate + H2O  (cytosol)
   Genes: 762376.5.peg.2227 or 762376.5.peg.2228 or 762376.5.peg.2701 or 762376.5.peg.2702 or 762376.5.peg.6249 or 762376.5.peg.6250

40. 2-isopropylmalate hydratase (IPPMIb), EC 4.2.1.33
   2-Isopropylmaleate + H2O <=> 3-Carboxy-3-hydroxy-4-methylpentanoate  (cytosol)
   Genes: ((g.3268.peg.1763 or g.3268.peg.1319 or g.3268.peg.5472)) or ((g.3268.peg.1485 or g.3268.peg.1068 or g.3268.peg.5134)) or ((g.3268.peg.1763 or g.3268.peg.1319 or g.3268.peg.5472) and (g.3268.peg.1068 or g.3268.peg.1485 or g.3268.peg.5134))

41. ketol-acid reductoisomerase (2,3-dihydroxy-3-methylbutanoate) (KARA1), EC 1.1.1.383, 1.1.1.86
   (R)-2,3-Dihydroxy-3-methylbutanoate + NADP+ <=> (S)-2-Acetolactate + H+ + NADPH  (cytosol)
   Genes: 762376.5.peg.1237

42. (S)-2-Acetolactate isomerase (ALACI)
   (S)-2-Acetolactate <=> 2-Oxo-3-hydroxyisovalerate  (cytosol)
   Genes: g.3268.peg.272

43. ketol-acid reductoisomerase (2,3-dihydroxy-3-methylbutanoate) (KARA3)
   (R)-2,3-Dihydroxy-3-methylbutanoate + NADP+ <=> 2-Oxo-3-hydroxyisovalerate + H+ + NADPH  (cytosol)
   Genes: 762376.5.peg.1237

44. 2-Methylacetyl-CoA thiolase (MACCOAT), EC 2.3.1.16, 2.3.1.9
   2-methylacetoacetyl-CoA(4-) + CoA => Acetyl-CoA + Propanoyl-CoA  (cytosol)
   Genes: g.3268.peg.3203 or g.3268.peg.1810 or g.3268.peg.3341 or g.3268.peg.3486 or g.3268.peg.666 or g.3268.peg.4419 or g.3268.peg.4750 or g.3268.peg.2944 or g.3268.peg.3890 or g.3268.peg.4388 or g.3268.peg.3483

45. methylmalonate-semialdehyde dehydrogenase (malonic semialdehyde) (MMSAD3), EC 1.2.1, 1.2.1.18, 1.2.1.27
   CoA + 3-oxopropanoate + NAD+ => Acetyl-CoA + CO2 + NADH  (cytosol)
   Genes: g.3268.peg.598 or g.3268.peg.870 or g.3268.peg.5429

46. 3-oxoacid CoA-transferase (Succinyl-CoA: acetoacetate) (OCOAT1), EC 2.8.3.5
   acetoacetate + Succinyl-CoA => Acetoacetyl-CoA + Succinate  (cytosol)
   Genes: ((g.3268.peg.6356 or g.3268.peg.867)) or ((g.3268.peg.6498 or g.3268.peg.391))

Genes: g.3268.peg.272, g.3268.peg.1094, g.3268.peg.4071, g.3268.peg.4172, g.3268.peg.2853, g.3268.peg.4723, g.3268.peg.2358, g.3268.peg.5615, g.3268.peg.4160, g.3268.peg.1513, g.3268.peg.169, g.3268.peg.4818, g.3268.peg.1678, 762376.5.peg.137, 762376.5.peg.1153, 762376.5.peg.1235, 762376.5.peg.1236, 762376.5.peg.61, g.3268.peg.2608, g.3268.peg.996, g.3268.peg.3587, g.3268.peg.1762, g.3268.peg.6148, g.3268.peg.2690, g.3268.peg.3275, g.3268.peg.4392, g.3268.peg.4709, g.3268.peg.3709, g.3268.peg.5224, g.3268.peg.5137, g.3268.peg.4576, g.3268.peg.5505, g.3268.peg.4328, g.3268.peg.6343, g.3268.peg.4782, g.3268.peg.4625, g.3268.peg.2822, g.3268.peg.4255, g.3268.peg.2870, g.3268.peg.6339, g.3268.peg.555, g.3268.peg.2468, g.3268.peg.29, g.3268.peg.4634, g.3268.peg.1939, g.3268.peg.1999, g.3268.peg.3485, 762376.5.peg.2283, 762376.5.peg.2484, 762376.5.peg.2998, 762376.5.peg.3802, 762376.5.peg.4165, 762376.5.peg.5949, 762376.5.peg.769, g.3268.peg.6211, g.3268.peg.1245, g.3268.peg.3698, g.3268.peg.6015, g.3268.peg.5781, g.3268.peg.4346, g.3268.peg.2257, g.3268.peg.2393, g.3268.peg.1479, g.3268.peg.4559, g.3268.peg.4957, g.3268.peg.3539, g.3268.peg.3352, g.3268.peg.3835, g.3268.peg.4636, g.3268.peg.3792, g.3268.peg.6253, 762376.5.peg.1013, 762376.5.peg.1504, 762376.5.peg.2229, 762376.5.peg.3909, 762376.5.peg.2227, 762376.5.peg.2228, 762376.5.peg.2701, 762376.5.peg.2702, 762376.5.peg.6249, 762376.5.peg.6250, g.3268.peg.1763, g.3268.peg.1319, g.3268.peg.5472, g.3268.peg.1485, g.3268.peg.1068, g.3268.peg.5134, 762376.5.peg.1237, g.3268.peg.1179, g.3268.peg.35, g.3268.peg.1970, g.3268.peg.3203, g.3268.peg.1810, g.3268.peg.3341, g.3268.peg.3486, g.3268.peg.666, g.3268.peg.4419, g.3268.peg.4750, g.3268.peg.2944, g.3268.peg.3890, g.3268.peg.4388, g.3268.peg.3483, g.3268.peg.5248, g.3268.peg.6602, g.3268.peg.4173, g.3268.peg.513, g.3268.peg.813, g.3268.peg.5409, g.3268.peg.1832, g.3268.peg.598, g.3268.peg.870, g.3268.peg.5429, g.3268.peg.6356, g.3268.peg.867, g.3268.peg.6498, g.3268.peg.391, g.3268.peg.1318, g.3268.peg.3241, 762376.5.peg.5126